Mevalonate Branch of Isoprenoid Biosynthesis in Escherichia coli K-12
Subsystem of Escherichia coli K12 SEED model (ModelSEED/ProjectNotebooks), a genome-scale metabolic model of Escherichia coli K-12. It holds 10 reactions and 8 genes.

- Pyruvate + H+ + Glyceraldehyde3-phosphate -> CO2 + 1-deoxy-D-xylulose5-phosphate in the cytosol. 1-Deoxy-D-xylulose-5-phosphate pyruvate-lyase (carboxylating) (EC 2.2.1.7), encoded by peg.417.
- NADP + 2-C-methyl-D-erythritol4-phosphate <-> NADPH + H+ + 1-deoxy-D-xylulose5-phosphate in the cytosol. 1-Deoxy-D-xylulose-5-phosphate isomeroreductase (EC 1.1.1.267), encoded by peg.173.
- NADPH + H+ + 1-Hydroxy-2-methyl-2-butenyl 4-diphosphate -> H2O + NADP + Isopentenyldiphosphate in the cytosol. isopentenyl-diphosphate:NAD(P)+ oxidoreductase (EC 1.17.1.2), encoded by peg.29.
- Isopentenyldiphosphate <-> DMAPP in the cytosol. Isopentenyl-diphosphate delta3-delta2-isomerase (EC 5.3.3.2), encoded by peg.2841.
- 7 Isopentenyldiphosphate + trans,trans,cis-Geranylgeranyl diphosphate -> 7 PPi + Bactoprenyl diphosphate in the cytosol. di-trans,poly-cis-Decaprenyl-diphosphate:isopentenyl-diphosphate (EC 2.5.1.31), encoded by peg.174.
- Isopentenyldiphosphate + Farnesyldiphosphate -> PPi + trans,trans,cis-Geranylgeranyl diphosphate in the cytosol. Farnesyl diphosphate:Isopentenyl diphosphate farnesyl transferase (EC 2.5.1.-), encoded by peg.174.
- NADPH + H+ + 1-Hydroxy-2-methyl-2-butenyl 4-diphosphate -> H2O + NADP + DMAPP in the cytosol. dimethyallyl diphosphate:NADP+ oxidoreductase (EC 1.17.1.2), encoded by peg.29.
- CTP + 2-C-methyl-D-erythritol4-phosphate <-> PPi + 4--cytidine5-diphospho-2-C-methyl-D-erythritol in the cytosol. CTP: 2-C-Methyl-D-erythritol 4-phosphate cytidylyltransferase (EC 2.7.7.60), encoded by peg.2703.
- ATP + 4--cytidine5-diphospho-2-C-methyl-D-erythritol <-> ADP + 2-phospho-4--cytidine5-diphospho-2-C-methyl-D-erythritol in the cytosol. ATP: 4-(Cytidine 5'-diphospho)-2-C-methyl-D-erythritol (EC 2.7.1.148), encoded by peg.1194.
- 2-phospho-4--cytidine5-diphospho-2-C-methyl-D-erythritol <-> CMP + 2-C-methyl-D-erythritol2-4-cyclodiphosphate in the cytosol. 2-Phospho-4-(cytidine 5'-diphospho)-2-C-methyl-D-erythritol (EC 4.6.1.12), encoded by peg.2702.